A KEGG organism pathway
Organism: Bacillus subtilis subsp. subtilis RO-NN-1 (Prokaryotes > Bacteria > Bacilli > Bacillus)
Projected from a reference pathway through KEGG orthologs, so not all of it need apply to this organism.

## Interactions and regulation (reference wiring, genes placed by orthology)
- luxS is linked to R-THMF (relation type not given).
- I33_3262 [comX] is linked to comp via ComX pheromone.
- comp activates comA by phosphorylation.
- comA induces expression of I33_0402 [srfAB], I33_0403 [srfAC] and srfAD.
- comA inhibits I33_3892 [rapF].
- phrC is linked to rapC and I33_3809 [rapB] via PhrC pentapeptide/PhrF pentapeptide/PhrK pentapeptide.
- I33_3809 [rapB] inhibits I33_3858 [spo0F] by dephosphorylation.
- I33_3858 [spo0F] activates spo0A by phosphorylation.
- rapC inhibits comA.
- I33_4201 [phrG] is linked to I33_4200 [rapG] via PhrC pentapeptide/PhrF pentapeptide/PhrK pentapeptide.
- I33_4200 [rapG] inhibits comA and degU.
- I33_1399 [phrA] is linked to I33_1398 [rapA] via PhrC pentapeptide/PhrF pentapeptide/PhrK pentapeptide.
- I33_1398 [rapA] inhibits I33_3858 [spo0F] by dephosphorylation.
- I33_2132 [rapK] inhibits comA.
- I33_2680 [rapH] inhibits comA and degU.
- I33_2680 [rapH] inhibits I33_3858 [spo0F] by dephosphorylation.
- spo0B activates spo0A by phosphorylation.

## Genes
- luxS (I33_3125): S-Ribosylhomocysteinase [K07173; EC 4.4.1.21]
- hfq (I33_1925): RNA chaperone Hfq [K03666]
- trpE (I33_2328): anthranilate synthase component I [K01657; EC 4.1.3.27]
- I33_0847: pectate lyase [K01728; EC 4.2.2.2]
- I33_1159: long-chain-fatty-acid--CoA ligase [K01897; EC 6.2.1.3]
- I33_2911: long-chain-fatty-acid--CoA ligase [K01897; EC 6.2.1.3]
- I33_0676: mannan endo-1,4-beta-mannosidase [K01218; EC 3.2.1.78]
- ribD (I33_2393): riboflavin biosynthesis protein RibD [K11752; EC 3.5.4.26, 1.1.1.193]
- oppA (I33_1275): oligopeptide-binding protein OppA [K15580]
- oppB (I33_1276): oligopeptide transport system permease protein OppB [K15581]
- oppC (I33_1277): oligopeptide transport system permease protein OppC [K15582]
- oppD (I33_1278): oligopeptide transport ATP-binding protein OppD [K15583]
- oppF (I33_1279): oligopeptide transport ATP-binding protein OppF [K10823]
- I33_1270: oligopeptide-binding protein AppA [K02035]
- I33_1271: oligopeptide transport system permease protein AppB [K02033]
- I33_1272: oligopeptide transport system permease protein AppC [K02034]
- I33_1268: oligopeptide transport ATP-binding protein appD [K02031]
- I33_1463: oligopeptide transport ATP-binding protein AppF [K02032]
- I33_1269: oligopeptide transport ATP-binding protein AppF [K02032]
- I33_4274: hypothetical protein [K03217]
- I33_2466: membrane protein OxaA 2 [K03217]
- I33_0263: extracellular metalloprotease [K01318; EC 3.4.21.19]
- I33_3262: conserved domain protein [K02253]
- comQ (I33_3263): competence regulatory protein ComQ [K02251]
- comp (I33_3261): Sensor protein ComP [K07680; EC 2.7.13.3]
- comA (I33_3260): competence protein A [K07691]
- I33_1175: competence transcription factor [K02250]
- I33_0402: surfactin synthetase subunit 2 [K15655]
- I33_0403: Putative surfactin synthethase subunit 3 SrfAC [K15656]
- srfAD (I33_0404): surfactin synthetase thioesterase subunit SrfAD [K15657]
- phrC (I33_0431): Phosphatase rapC inhibitor PhrC [K06353]
- I33_4201: conserved domain protein [K06356]
- I33_1399: conserved domain protein [K06352]
- I33_2682: conserved domain protein [K06354]
- secDF (I33_2811): SecDF protein [K12257]
- secE (I33_0130): preprotein translocase, SecE subunit [K03073]
- secG (I33_3485): putative protein-export membrane protein SecG [K03075]
- I33_0164: preprotein translocase, SecY subunit [K03076]
- yajC (I33_2816): preprotein translocase, YajC subunit [K03210]
- secA (I33_3658): Preprotein translocase subunit secA [K03070; EC 7.4.2.8]
- ftsY (I33_1781): signal recognition particle-docking protein FtsY [K03110]
- ffh (I33_1784): signal recognition particle protein [K03106; EC 3.6.5.4]
- rapC (I33_0430): response regulator aspartate phosphatase C [K06361; EC 3.1.-.-]
- I33_3892: response regulator aspartate phosphatase F [K06364; EC 3.1.-.-]
- I33_2132: response regulator aspartate phosphatase K [K06369; EC 3.1.-.-]
- I33_4200: response regulator aspartate phosphatase G [K06365; EC 3.1.-.-]
- I33_2680: response regulator aspartate phosphatase B [K06366; EC 3.1.-.-]
- I33_1398: response regulator aspartate phosphatase B [K06359; EC 3.1.-.-]
- I33_3809: response regulator aspartate phosphatase B [K06360; EC 3.1.-.-]
- degU (I33_3678): transcriptional regulatory protein DegU [K07692]
- I33_3858: sporulation initiation phosphotransferase F [K02490]
- spo0B (I33_2841): sporulation initiation phosphotransferase Spo0B [K06375; EC 2.7.-.-]
- spo0A (I33_2502): sporulation transcriptional regulator Spo0A [K07699]

Name of this pathway: Quorum sensing - Bacillus subtilis subsp. subtilis RO-NN-1
KEGG pathway bsr02024
Class: Cellular Processes > Cellular community - prokaryotes

Quorum sensing (QS) is a regulatory system that allows bacteria to share information about cell density and adjust gene expression accordingly. All QS bacteria produce and release chemical signal molecules called autoinducers (AIs) that increase in concentration as a function of cell density. The most commonly studied AIs belong to one of the following three categories: acylated homoserine lactones, also referred to as AI-1, used by Gram-negative bacteria; peptide signals, used by Gram-positive bacteria; and AI-2, used by both Gram-negative and Gram-positive bacteria. QS can be divided into at least 4 steps: production of AIs by the bacterial cell; release of AIs, either actively or passively, into the surrounding environment; recognition of AIs by specific receptors; and leading to changes in gene regulation once they exceed a threshold concentration. The processes controlled by QS include virulence, competence, conjugation, antibiotic production, motility, sporulation, and biofilm formation.
